One subsystem of PlantCoreMetabolism v2.0.0 (cropsinsilico/tissue-specific-FBA-models), a genome-scale metabolic model of an organism or community that the file does not name: 3 reactions.

1. FORMATETHFLIG-RXN:Formate--tetrahydrofolate ligase, EC 6.3.4.3
   0.1 aATP [plastid] + Tetrahydrofolate [plastid] + 0.9 ATP [plastid] + Formate [plastid] + 0.4 H+ [plastid] => 10-FORMYL-THF [plastid] + 0.2 aADP [plastid] + 0.7 Pi [cytoplasm] + 0.3 aPi [cytoplasm] + 0.8 ADP [plastid]

2. METHYLENETHFDEHYDROG-NADP-RXN:Methylenetetrahydrofolate dehydrogenase (NADP+), EC 1.5.1.5
   NADP + METHYLENE-THF => 5-10-METHENYL-THF + NADPH  (cytoplasm)

3. METHENYLTHFCYCLOHYDRO-RXN:Methenyltetrahydrofolate cyclohydrolase, EC 3.5.4.9
   5-10-METHENYL-THF + H2O => 10-FORMYL-THF + H+  (cytoplasm)

Subsystem: formaldehydeoxidationV(tetrahydrofolatepathway)